One subsystem of AGORA2 Shigella flexneri K 227, a genome-scale metabolic model of Shigella flexneri K 227, version 2.01: 127 reactions and 8 genes.

- 10-methyl-trans-undec-2-enoyl-ACP + H+ + NADH → 10-methyl-undecanoyl-ACP + NAD+ in the cytosol. 10-methyl-trans-undec-2-enoyl-ACPNAD+ oxidoreductase (A-specific) (EC 1.3.1.9), encoded by SFK227_RS07115.
- 10-methyl-undecanoyl-ACP + H+ + Malonyl-[acyl-carrier protein] → 12-methyl-3-oxo-tridecanoyl-ACP + acyl carrier protein + CO2 in the cytosol. 10-methyl-undecanoyl-ACPmalonyl-[acyl-carrier-protein] C-acyltransferase (decarboxylating) (EC 2.3.1.41), encoded by SFK227_RS05970 and SFK227_RS05990.
- 12-methyl-3-oxo-tridecanoyl-ACP + H+ + NADPH ⇌ 12-methyl-3-hydroxy-tridecanoyl-ACP + NADP+ in the cytosol. 12-methyl-3-oxo-tridecanoyl-ACPNADP+ oxidoreductase (EC 1.1.1.100), encoded by SFK227_RS05980 or SFK227_RS24125.
- acyl carrier protein + CO2 + H2O + Myristoyl-ACP (n-C14:0ACP) + 2 NADP+ → Dodecanoyl-ACP (n-C12:0ACP) + 3 H+ + Malonyl-[acyl-carrier protein] + 2 NADPH in the cytosol. Fatty-acyl-ACP synthase (n-C14:0ACP), reversed, no gene assigned.
- Dodecanoyl-ACP (n-C12:0ACP) + H+ + Malonyl-[acyl-carrier protein] → 3-Oxotetradecanoyl-[acyl-carrier protein] + acyl carrier protein + CO2 in the cytosol. 3-oxoacyl-[acyl-carrier-protein] synthase (n-C14:0) (EC 2.3.1.41), encoded by (SFK227_RS05970 and SFK227_RS05990) or SFK227_RS14135.
- 3-Oxotetradecanoyl-[acyl-carrier protein] + H+ + NADPH ⇌ (R)-3-Hydroxytetradecanoyl-[acyl-carrier protein] + NADP+ in the cytosol. 3-oxoacyl-[acyl-carrier-protein] reductase (n-C14:0) (EC 1.1.1.100), encoded by SFK227_RS05980 or SFK227_RS24125.
- (R)-3-Hydroxytetradecanoyl-[acyl-carrier protein] → H2O + trans-Tetradec-2-enoyl-[acyl-carrier protein] in the cytosol. 3-hydroxyacyl-[acyl-carrier-protein] dehydratase (n-C14:0) (EC 4.2.1.59), no gene assigned.
- H+ + NADH + trans-Tetradec-2-enoyl-[acyl-carrier protein] → Myristoyl-ACP (n-C14:0ACP) + NAD+ in the cytosol. enoyl-[acyl-carrier-protein] reductase (NADH) (n-C14:0) (EC 1.3.1.9), encoded by SFK227_RS07115.
- H+ + Malonyl-[acyl-carrier protein] + Myristoyl-ACP (n-C14:0ACP) → 3-Oxohexadecanoyl-[acyl-carrier protein] + acyl carrier protein + CO2 in the cytosol. 3-oxoacyl-[acyl-carrier-protein] synthase (n-C16:0) (EC 2.3.1.41), encoded by (SFK227_RS05970 and SFK227_RS05990) or SFK227_RS14135.
- 3-Oxohexadecanoyl-[acyl-carrier protein] + H+ + NADPH ⇌ R-3-hydroxypalmitoyl-[acyl-carrier protein] + NADP+ in the cytosol. 3-oxoacyl-[acyl-carrier-protein] reductase (n-C16:0) (EC 1.1.1.100), encoded by SFK227_RS24125 or SFK227_RS05980.
- R-3-hydroxypalmitoyl-[acyl-carrier protein] → H2O + trans-Hexadec-2-enoyl-[acyl-carrier protein] in the cytosol. 3-hydroxyacyl-[acyl-carrier-protein] dehydratase (n-C16:0) (EC 4.2.1.59), no gene assigned.
- H+ + NADH + trans-Hexadec-2-enoyl-[acyl-carrier protein] → NAD+ + Palmitoyl-ACP (n-C16:0ACP) in the cytosol. enoyl-[acyl-carrier-protein] reductase (NADH) (n-C16:0) (EC 1.3.1.9), encoded by SFK227_RS07115.
- H+ + Malonyl-[acyl-carrier protein] + Palmitoyl-ACP (n-C16:0ACP) → 3-Oxooctadecanoyl-[acyl-carrier protein] + acyl carrier protein + CO2 in the cytosol. 3-oxoacyl-[acyl-carrier-protein] synthase (n-C18:0) (EC 2.3.1.41), encoded by SFK227_RS05970 and SFK227_RS05990.
- 3-Oxooctadecanoyl-[acyl-carrier protein] + H+ + NADPH ⇌ (R)-3-Hydroxyoctadecanoyl-[acyl-carrier protein] + NADP+ in the cytosol. 3-oxoacyl-[acyl-carrier-protein] reductase (n-C18:0) (EC 1.1.1.100), encoded by SFK227_RS24125 or SFK227_RS05980.
- (R)-3-Hydroxyoctadecanoyl-[acyl-carrier protein] → H2O + trans-octadec-2-enoyl-[acyl-carrier protein] in the cytosol. 3-hydroxyacyl-[acyl-carrier-protein] dehydratase (n-C18:0) (EC 4.2.1.59), no gene assigned.
- H+ + NADH + trans-octadec-2-enoyl-[acyl-carrier protein] → NAD+ + Octadecanoyl-ACP (n-C18:0ACP) in the cytosol. enoyl-[acyl-carrier-protein] reductase (NADH) (n-C18:0) (EC 1.3.1.9), encoded by SFK227_RS07115.
- H+ + Malonyl-[acyl-carrier protein] + Octanoyl-ACP (n-C8:0ACP) → 3-Oxodecanoyl-[acyl-carrier protein] + acyl carrier protein + CO2 in the cytosol. 3-oxoacyl-[acyl-carrier-protein] synthase (n-C10:0) (EC 2.3.1.41), encoded by (SFK227_RS05970 and SFK227_RS05990) or SFK227_RS14135.
- 3-Oxodecanoyl-[acyl-carrier protein] + H+ + NADPH ⇌ (R)-3-Hydroxydecanoyl-[acyl-carrier protein] + NADP+ in the cytosol. 3-oxoacyl-[acyl-carrier-protein] reductase (n-C10:0) (EC 1.1.1.100), encoded by SFK227_RS24125 or SFK227_RS05980.
- (R)-3-Hydroxydecanoyl-[acyl-carrier protein] → H2O + trans-Dec-2-enoyl-[acyl-carrier protein] in the cytosol. 3-hydroxyacyl-[acyl-carrier-protein] dehydratase (n-C10:0) (EC 4.2.1.59), no gene assigned.
- H+ + NADH + trans-Dec-2-enoyl-[acyl-carrier protein] → Decanoyl-ACP (n-C10:0ACP) + NAD+ in the cytosol. enoyl-[acyl-carrier-protein] reductase (NADH) (n-C10:0) (EC 1.3.1.9), encoded by SFK227_RS07115.
- Decanoyl-ACP (n-C10:0ACP) + H+ + Malonyl-[acyl-carrier protein] → 3-Oxododecanoyl-[acyl-carrier protein] + acyl carrier protein + CO2 in the cytosol. 3-oxoacyl-[acyl-carrier-protein] synthase (n-C12:0) (EC 2.3.1.41), encoded by (SFK227_RS05970 and SFK227_RS05990) or SFK227_RS14135.
- 3-Oxododecanoyl-[acyl-carrier protein] + H+ + NADPH ⇌ (R)-3-Hydroxydodecanoyl-[acyl-carrier protein] + NADP+ in the cytosol. 3-oxoacyl-[acyl-carrier-protein] reductase (n-C12:0) (EC 1.1.1.100), encoded by SFK227_RS24125 or SFK227_RS05980.
- (R)-3-Hydroxydodecanoyl-[acyl-carrier protein] → H2O + trans-Dodec-2-enoyl-[acyl-carrier protein] in the cytosol. 3-hydroxyacyl-[acyl-carrier-protein] dehydratase (n-C12:0) (EC 4.2.1.59), no gene assigned.
- H+ + NADH + trans-Dodec-2-enoyl-[acyl-carrier protein] → Dodecanoyl-ACP (n-C12:0ACP) + NAD+ in the cytosol. enoyl-[acyl-carrier-protein] reductase (NADH) (n-C12:0) (EC 1.3.1.9), encoded by SFK227_RS07115.
- 10-methyl-dodecanoyl-ACP + H+ + Malonyl-[acyl-carrier protein] → 12-methyl-3-oxo-tetra-decanoyl-ACP + acyl carrier protein + CO2 in the cytosol. 10-methyl-dodecanoyl-ACPmalonyl-[acyl-carrier-protein] C-acyltransferase (decarboxylating) (EC 2.3.1.41), encoded by SFK227_RS05970 and SFK227_RS05990.
- 12-methyl-3-oxo-tetra-decanoyl-ACP + H+ + NADPH ⇌ 12-methyl-3-hydroxy-tetra-decanoyl-ACP + NADP+ in the cytosol. 12-methyl-3-oxo-tetra-decanoyl-ACPNADP+ oxidoreductase (EC 1.1.1.100), encoded by SFK227_RS24125 or SFK227_RS05980.
- 12-methyl-3-hydroxy-tetra-decanoyl-ACP → 12-methyl-trans-tetra-dec-2-enoyl-ACP + H2O in the cytosol. 12-methyl-3-hydroxy-tetra-decanoyl-ACP hydro-lyase (EC 4.2.1.59), no gene assigned.
- 12-methyl-trans-tetra-dec-2-enoyl-ACP + H+ + NADH → 12-methyl-tetra-decanoyl-ACP + NAD+ in the cytosol. 12-methyl-trans-tetra-dec-2-enoyl-ACPNAD+ oxidoreductase (A-specific) (EC 1.3.1.9), encoded by SFK227_RS07115.
- 12-methyl-tetra-decanoyl-ACP + H+ + Malonyl-[acyl-carrier protein] → 14-methyl-3-oxo-hexa-decanoyl-ACP + acyl carrier protein + CO2 in the cytosol. 12-methyl-tetra-decanoyl-ACPmalonyl-[acyl-carrier-protein] C-acyltransferase (decarboxylating) (EC 2.3.1.41), encoded by SFK227_RS05970 and SFK227_RS05990.
- 14-methyl-3-oxo-hexa-decanoyl-ACP + H+ + NADPH ⇌ 14-methyl-3-hydroxy-hexa-decanoyl-ACP + NADP+ in the cytosol. 14-methyl-3-oxo-hexa-decanoyl-ACPNADP+ oxidoreductase (EC 1.1.1.100), encoded by SFK227_RS05980 or SFK227_RS24125.
- 14-methyl-3-hydroxy-hexa-decanoyl-ACP → 14-methyl-trans-hexa-dec-2-enoyl-ACP + H2O in the cytosol. 14-methyl-3-hydroxy-hexa-decanoyl-ACP hydro-lyase (EC 4.2.1.59), no gene assigned.
- 14-methyl-trans-hexa-dec-2-enoyl-ACP + H+ + NADH → 14-methyl-hexa-decanoyl-ACP + NAD+ in the cytosol. 14-methyl-trans-hexa-dec-2-enoyl-ACPNAD+ oxidoreductase (A-specific) (EC 1.3.1.9), encoded by SFK227_RS07115.
- 11-methyl-dodecanoyl-ACP + H+ + Malonyl-[acyl-carrier protein] → 13-methyl-3-oxo-tetra-decanoyl-ACP + acyl carrier protein + CO2 in the cytosol. 11-methyl-dodecanoyl-ACPmalonyl-[acyl-carrier-protein] C-acyltransferase (decarboxylating) (EC 2.3.1.41), encoded by SFK227_RS05970 and SFK227_RS05990.
- 13-methyl-3-oxo-tetra-decanoyl-ACP + H+ + NADPH ⇌ 13-methyl-3-hydroxy-tetra-decanoyl-ACP + NADP+ in the cytosol. 13-methyl-3-oxo-tetra-decanoyl-ACPNADP+ oxidoreductase (EC 1.1.1.100), encoded by SFK227_RS05980 or SFK227_RS24125.
- 13-methyl-3-hydroxy-tetra-decanoyl-ACP → 13-methyl-trans-tetra-dec-2-enoyl-ACP + H2O in the cytosol. 13-methyl-3-hydroxy-tetra-decanoyl-ACP hydro-lyase (EC 4.2.1.59), no gene assigned.
- 13-methyl-trans-tetra-dec-2-enoyl-ACP + H+ + NADH → 13-methyl-tetra-decanoyl-ACP + NAD+ in the cytosol. 13-methyl-trans-tetra-dec-2-enoyl-ACPNAD+ oxidoreductase (A-specific) (EC 1.3.1.9), encoded by SFK227_RS07115.
- 13-methyl-tetra-decanoyl-ACP + H+ + Malonyl-[acyl-carrier protein] → 15-methyl-3-oxo-hexa-decanoyl-ACP + acyl carrier protein + CO2 in the cytosol. 13-methyl-tetra-decanoyl-ACPmalonyl-[acyl-carrier-protein] C-acyltransferase (decarboxylating) (EC 2.3.1.41), encoded by SFK227_RS05990 and SFK227_RS05970.
- 15-methyl-3-oxo-hexa-decanoyl-ACP + H+ + NADPH ⇌ 15-methyl-3-hydroxy-hexa-decanoyl-ACP + NADP+ in the cytosol. 15-methyl-3-oxo-hexa-decanoyl-ACPNADP+ oxidoreductase (EC 1.1.1.100), encoded by SFK227_RS24125 or SFK227_RS05980.
- 15-methyl-3-hydroxy-hexa-decanoyl-ACP → 15-methyl-trans-hexa-dec-2-enoyl-ACP + H2O in the cytosol. 15-methyl-3-hydroxy-hexa-decanoyl-ACP hydro-lyase (EC 4.2.1.59), no gene assigned.
- 15-methyl-trans-hexa-dec-2-enoyl-ACP + H+ + NADH → 15-methyl-hexa-decanoyl-ACP + NAD+ in the cytosol. 15-methyl-trans-hexa-dec-2-enoyl-ACPNAD+ oxidoreductase (A-specific) (EC 1.3.1.9), encoded by SFK227_RS07115.
- 12-methyl-tridecanoyl-ACP + H+ + Malonyl-[acyl-carrier protein] → 14-methyl-3-oxo-pentadecanoyl-ACP + acyl carrier protein + CO2 in the cytosol. 12-methyl-tridecanoyl-ACPmalonyl-[acyl-carrier-protein] C-acyltransferase (decarboxylating) (EC 2.3.1.41), encoded by SFK227_RS05990 and SFK227_RS05970.
- 14-methyl-3-oxo-pentadecanoyl-ACP + H+ + NADPH ⇌ 14-methyl-3-hydroxy-pentadecanoyl-ACP + NADP+ in the cytosol. 14-methyl-3-oxo-pentadecanoyl-ACPNADP+ oxidoreductase (EC 1.1.1.100), encoded by SFK227_RS24125 or SFK227_RS05980.
- 2-methylpropionyl-ACP,isobutyryl-ACP + H+ + Malonyl-[acyl-carrier protein] → 4-methyl-3-oxo-pentanoyl-ACP + acyl carrier protein + CO2 in the cytosol. 2-methylpropionyl-ACPmalonyl-[acyl-carrier-protein] C-acyltransferase (decarboxylating) (EC 2.3.1.41), encoded by SFK227_RS05970 and SFK227_RS05990.
- 4-methyl-3-oxo-pentanoyl-ACP + H+ + NADPH ⇌ 4-methyl-3-hydroxy-pentanoyl-ACP + NADP+ in the cytosol. 4-methyl-3-oxo-pentanoyl-ACPNADP+ oxidoreductase (EC 1.1.1.100), encoded by SFK227_RS24125 or SFK227_RS05980.
- 3-methylbutanoyl-ACP,isovaleryl-ACP + H+ + Malonyl-[acyl-carrier protein] → 5-methyl-3-oxo-hexanoyl-ACP + acyl carrier protein + CO2 in the cytosol. 3-methylbutanoyl-ACPmalonyl-[acyl-carrier-protein] C-acyltransferase (decarboxylating) (EC 2.3.1.41), encoded by SFK227_RS05970 and SFK227_RS05990.
- 5-methyl-3-oxo-hexanoyl-ACP + H+ + NADPH ⇌ 5-methyl-3-hydroxy-hexanoyl-ACP + NADP+ in the cytosol. 5-methyl-3-oxo-hexanoyl-ACPNADP+ oxidoreductase (EC 1.1.1.100), encoded by SFK227_RS24125 or SFK227_RS05980.
- 5-methyl-3-hydroxy-hexanoyl-ACP → 5-methyl-trans-hex-2-enoyl-ACP + H2O in the cytosol. 5-methyl-3-hydroxy-hexanoyl-ACP hydro-lyase (EC 4.2.1.59), no gene assigned.
- 5-methyl-trans-hex-2-enoyl-ACP + H+ + NADH → 5-methyl-hexanoyl-ACP + NAD+ in the cytosol. 5-methyl-trans-hex-2-enoyl-ACPNAD+ oxidoreductase (A-specific) (EC 1.3.1.9), encoded by SFK227_RS07115.
- 5-methyl-hexanoyl-ACP + H+ + Malonyl-[acyl-carrier protein] → 7-methyl-3-oxo-octanoyl-ACP + acyl carrier protein + CO2 in the cytosol. 5-methyl-hexanoyl-ACPmalonyl-[acyl-carrier-protein] C-acyltransferase (decarboxylating) (EC 2.3.1.41), encoded by SFK227_RS05990 and SFK227_RS05970.
- 7-methyl-3-oxo-octanoyl-ACP + H+ + NADPH ⇌ 7-methyl-3-hydroxy-octanoyl-ACP + NADP+ in the cytosol. 7-methyl-3-oxo-octanoyl-ACPNADP+ oxidoreductase (EC 1.1.1.100), encoded by SFK227_RS05980 or SFK227_RS24125.
- 7-methyl-3-hydroxy-octanoyl-ACP → 7-methyl-trans-oct-2-enoyl-ACP + H2O in the cytosol. 7-methyl-3-hydroxy-octanoyl-ACP hydro-lyase (EC 4.2.1.59), no gene assigned.
- 7-methyl-trans-oct-2-enoyl-ACP + H+ + NADH → 7-methyl-octanoyl-ACP + NAD+ in the cytosol. 7-methyl-trans-oct-2-enoyl-ACPNAD+ oxidoreductase (A-specific) (EC 1.3.1.9), encoded by SFK227_RS07115.
- 7-methyl-octanoyl-ACP + H+ + Malonyl-[acyl-carrier protein] → 9-methyl-3-oxo-decanoyl-ACP + acyl carrier protein + CO2 in the cytosol. 7-methyl-octanoyl-ACPmalonyl-[acyl-carrier-protein] C-acyltransferase (decarboxylating) (EC 2.3.1.41), encoded by SFK227_RS05970 and SFK227_RS05990.
- 9-methyl-3-oxo-decanoyl-ACP + H+ + NADPH ⇌ 9-methyl-3-hydroxy-decanoyl-ACP + NADP+ in the cytosol. 9-methyl-3-oxo-decanoyl-ACPNADP+ oxidoreductase (EC 1.1.1.100), encoded by SFK227_RS05980 or SFK227_RS24125.
- 9-methyl-3-hydroxy-decanoyl-ACP → 9-methyl-trans-dec-2-enoyl-ACP + H2O in the cytosol. 9-methyl-3-hydroxy-decanoyl-ACP hydro-lyase (EC 4.2.1.59), no gene assigned.
- 9-methyl-trans-dec-2-enoyl-ACP + H+ + NADH → 9-methyl-decanoyl-ACP + NAD+ in the cytosol. 9-methyl-trans-dec-2-enoyl-ACPNAD+ oxidoreductase (A-specific) (EC 1.3.1.9), encoded by SFK227_RS07115.
- 9-methyl-decanoyl-ACP + H+ + Malonyl-[acyl-carrier protein] → 11-methyl-3-oxo-dodecanoyl-ACP + acyl carrier protein + CO2 in the cytosol. 9-methyl-decanoyl-ACPmalonyl-[acyl-carrier-protein] C-acyltransferase (decarboxylating) (EC 2.3.1.41), encoded by SFK227_RS05990 and SFK227_RS05970.
- 11-methyl-3-oxo-dodecanoyl-ACP + H+ + NADPH ⇌ 11-methyl-3-hydroxy-dodecanoyl-ACP + NADP+ in the cytosol. 11-methyl-3-oxo-dodecanoyl-ACPNADP+ oxidoreductase (EC 1.1.1.100), encoded by SFK227_RS24125 or SFK227_RS05980.
- 11-methyl-3-hydroxy-dodecanoyl-ACP → 11-methyl-trans-dodec-2-enoyl-ACP + H2O in the cytosol. 11-methyl-3-hydroxy-dodecanoyl-ACP hydro-lyase (EC 4.2.1.59), no gene assigned.
- 11-methyl-trans-dodec-2-enoyl-ACP + H+ + NADH → 11-methyl-dodecanoyl-ACP + NAD+ in the cytosol. 11-methyl-trans-dodec-2-enoyl-ACPNAD+ oxidoreductase (A-specific) (EC 1.3.1.9), encoded by SFK227_RS07115.
- 2-methylbutanoyl-ACP,2-methylbutyryl-ACP + H+ + Malonyl-[acyl-carrier protein] → 4-methyl-3-oxo-hexanoyl-ACP + acyl carrier protein + CO2 in the cytosol. 4-methyl-3-oxo-hexanoyl-ACPmalonyl-[acyl-carrier-protein] C-acyltransferase (decarboxylating) (EC 2.3.1.41), encoded by SFK227_RS05990 and SFK227_RS05970.
- 4-methyl-3-oxo-hexanoyl-ACP + H+ + NADPH ⇌ 4-methyl-3-hydroxy-hexanoyl-ACP + NADP+ in the cytosol. 4-methyl-3-oxo-hexanoyl-ACPNADP+ oxidoreductase (EC 1.1.1.100), encoded by SFK227_RS24125 or SFK227_RS05980.
- 4-methyl-3-hydroxy-hexanoyl-ACP → 4-methyl-trans-hex-2-enoyl-ACP + H2O in the cytosol. 4-methyl-3-hydroxy-hexanoyl-ACP hydro-lyase (EC 4.2.1.59), no gene assigned.
- 4-methyl-trans-hex-2-enoyl-ACP + H+ + NADH → 4-methyl-hexanoyl-ACP + NAD+ in the cytosol. 4-methyl-trans-hex-2-enoyl-ACPNAD+ oxidoreductase (A-specific) (EC 1.3.1.9), encoded by SFK227_RS07115.
- 4-methyl-hexanoyl-ACP + H+ + Malonyl-[acyl-carrier protein] → 6-methyl-3-oxo-octanoyl-ACP + acyl carrier protein + CO2 in the cytosol. 4-methyl-hexanoyl-ACPmalonyl-[acyl-carrier-protein] C-acyltransferase (decarboxylating) (EC 2.3.1.41), encoded by SFK227_RS05990 and SFK227_RS05970.
- 6-methyl-3-oxo-octanoyl-ACP + H+ + NADPH ⇌ 6-methyl-3-hydroxy-octanoyl-ACP + NADP+ in the cytosol. 6-methyl-3-oxo-octanoyl-ACPNADP+ oxidoreductase (EC 1.1.1.100), encoded by SFK227_RS24125 or SFK227_RS05980.
- 6-methyl-3-hydroxy-octanoyl-ACP → 6-methyl-trans-oct-2-enoyl-ACP + H2O in the cytosol. 6-methyl-3-hydroxy-octanoyl-ACP hydro-lyase (EC 4.2.1.59), no gene assigned.
- 6-methyl-trans-oct-2-enoyl-ACP + H+ + NADH → 6-methyl-octanoyl-ACP + NAD+ in the cytosol. 6-methyl-trans-oct-2-enoyl-ACPNAD+ oxidoreductase (A-specific) (EC 1.3.1.9), encoded by SFK227_RS07115.
- 6-methyl-octanoyl-ACP + H+ + Malonyl-[acyl-carrier protein] → 8-methyl-3-oxo-decanoyl-ACP + acyl carrier protein + CO2 in the cytosol. 6-methyl-octanoyl-ACPmalonyl-[acyl-carrier-protein] C-acyltransferase (decarboxylating) (EC 2.3.1.41), encoded by SFK227_RS05970 and SFK227_RS05990.
- 8-methyl-3-oxo-decanoyl-ACP + H+ + NADPH ⇌ 8-methyl-3-hydroxy-decanoyl-ACP + NADP+ in the cytosol. 8-methyl-3-oxo-decanoyl-ACPNADP+ oxidoreductase (EC 1.1.1.100), encoded by SFK227_RS24125 or SFK227_RS05980.
- 8-methyl-3-hydroxy-decanoyl-ACP → 8-methyl-trans-dec-2-enoyl-ACP + H2O in the cytosol. 8-methyl-3-hydroxy-decanoyl-ACP hydro-lyase (EC 4.2.1.59), no gene assigned.
- 8-methyl-trans-dec-2-enoyl-ACP + H+ + NADH → 8-methyl-decanoyl-ACP + NAD+ in the cytosol. 8-methyl-trans-dec-2-enoyl-ACPNAD+ oxidoreductase (A-specific) (EC 1.3.1.9), encoded by SFK227_RS07115.
- 8-methyl-decanoyl-ACP + H+ + Malonyl-[acyl-carrier protein] → 10-methyl-3-oxo-dodecanoyl-ACP + acyl carrier protein + CO2 in the cytosol. 8-methyl-decanoyl-ACPmalonyl-[acyl-carrier-protein] C-acyltransferase (decarboxylating) (EC 2.3.1.41), encoded by SFK227_RS05990 and SFK227_RS05970.
- 10-methyl-3-oxo-dodecanoyl-ACP + H+ + NADPH ⇌ 10-methyl-3-hydroxy-dodecanoyl-ACP + NADP+ in the cytosol. 10-methyl-3-oxo-dodecanoyl-ACPNADP+ oxidoreductase (EC 1.1.1.100), encoded by SFK227_RS05980 or SFK227_RS24125.
- 10-methyl-3-hydroxy-dodecanoyl-ACP → 10-methyl-trans-dodec-2-enoyl-ACP + H2O in the cytosol. 10-methyl-3-hydroxy-dodecanoyl-ACP hydro-lyase (EC 4.2.1.59), no gene assigned.
- 10-methyl-trans-dodec-2-enoyl-ACP + H+ + NADH → 10-methyl-dodecanoyl-ACP + NAD+ in the cytosol. 10-methyl-trans-dodec-2-enoyl-ACPNAD+ oxidoreductase (A-specific) (EC 1.3.1.9), encoded by SFK227_RS07115.
- 4-methyl-pentanoyl-ACP + H+ + Malonyl-[acyl-carrier protein] → 6-methyl-3-oxo-heptanoyl-ACP + acyl carrier protein + CO2 in the cytosol. 4-methyl-pentanoyl-ACPmalonyl-[acyl-carrier-protein] C-acyltransferase (decarboxylating) (EC 2.3.1.41), encoded by SFK227_RS05990 and SFK227_RS05970.
- 6-methyl-3-oxo-heptanoyl-ACP + H+ + NADPH ⇌ 6-methyl-3-hydroxy-heptanoyl-ACP + NADP+ in the cytosol. 6-methyl-3-oxo-heptanoyl-ACPNADP+ oxidoreductase (EC 1.1.1.100), encoded by SFK227_RS24125 or SFK227_RS05980.
- Butyryl-ACP (n-C4:0ACP) + H+ + Malonyl-[acyl-carrier protein] → 3-Oxohexanoyl-[acyl-carrier protein] + acyl carrier protein + CO2 in the cytosol. 3-oxoacyl-[acyl-carrier-protein] synthase (n-C6:0) (EC 2.3.1.41), encoded by (SFK227_RS05970 and SFK227_RS05990) or SFK227_RS14135.
- 3-Oxohexanoyl-[acyl-carrier protein] + H+ + NADPH ⇌ (R)-3-Hydroxyhexanoyl-[acyl-carrier protein] + NADP+ in the cytosol. 3-oxoacyl-[acyl-carrier-protein] reductase (n-C6:0) (EC 1.1.1.100), encoded by SFK227_RS05980 or SFK227_RS24125.
- (R)-3-Hydroxyhexanoyl-[acyl-carrier protein] → H2O + trans-Hex-2-enoyl-[acyl-carrier protein] in the cytosol. 3-hydroxyacyl-[acyl-carrier-protein] dehydratase (n-C6:0) (EC 4.2.1.59), no gene assigned.
- H+ + NADH + trans-Hex-2-enoyl-[acyl-carrier protein] → Hexanoyl-ACP (n-C6:0ACP) + NAD+ in the cytosol. enoyl-[acyl-carrier-protein] reductase (NADH) (n-C6:0) (EC 1.3.1.9), encoded by SFK227_RS07115.
- H+ + Hexanoyl-ACP (n-C6:0ACP) + Malonyl-[acyl-carrier protein] → 3-Oxooctanoyl-[acyl-carrier protein] + acyl carrier protein + CO2 in the cytosol. 3-oxoacyl-[acyl-carrier-protein] synthase (n-C8:0) (EC 2.3.1.41), encoded by (SFK227_RS05970 and SFK227_RS05990) or SFK227_RS14135.
- 3-Oxooctanoyl-[acyl-carrier protein] + H+ + NADPH ⇌ (R)-3-Hydroxyoctanoyl-[acyl-carrier protein] + NADP+ in the cytosol. 3-oxoacyl-[acyl-carrier-protein] reductase (n-C8:0) (EC 1.1.1.100), encoded by SFK227_RS24125 or SFK227_RS05980.
- (R)-3-Hydroxyoctanoyl-[acyl-carrier protein] → H2O + trans-Oct-2-enoyl-[acyl-carrier protein] in the cytosol. 3-hydroxyacyl-[acyl-carrier-protein] dehydratase (n-C8:0) (EC 4.2.1.59), no gene assigned.
- H+ + NADH + trans-Oct-2-enoyl-[acyl-carrier protein] → NAD+ + Octanoyl-ACP (n-C8:0ACP) in the cytosol. enoyl-[acyl-carrier-protein] reductase (NADH) (n-C8:0) (EC 1.3.1.9), encoded by SFK227_RS07115.
- 6-methyl-heptanoyl-ACP + H+ + Malonyl-[acyl-carrier protein] → 8-methyl-3-oxo-nonanoyl-ACP + acyl carrier protein + CO2 in the cytosol. 6-methyl-heptanoyl-ACPmalonyl-[acyl-carrier-protein] C-acyltransferase (decarboxylating) (EC 2.3.1.41), encoded by SFK227_RS05970 and SFK227_RS05990.
- 8-methyl-3-oxo-nonanoyl-ACP + H+ + NADPH ⇌ 8-methyl-3-hydroxy-nonanoyl-ACP + NADP+ in the cytosol. 8-methyl-3-oxo-nonanoyl-ACPNADP+ oxidoreductase (EC 1.1.1.100), encoded by SFK227_RS05980 or SFK227_RS24125.
- 8-methyl-nonanoyl-ACP + H+ + Malonyl-[acyl-carrier protein] → 10-methyl-3-oxo-undecanoyl-ACP + acyl carrier protein + CO2 in the cytosol. 8-methyl-nonanoyl-ACPmalonyl-[acyl-carrier-protein] C-acyltransferase (decarboxylating) (EC 2.3.1.41), encoded by SFK227_RS05990 and SFK227_RS05970.
- 10-methyl-3-oxo-undecanoyl-ACP + H+ + NADPH ⇌ 10-methyl-3-hydroxy-undecanoyl-ACP + NADP+ in the cytosol. 10-methyl-3-oxo-undecanoyl-ACPNADP+ oxidoreductase (EC 1.1.1.100), encoded by SFK227_RS05980 or SFK227_RS24125.
- Acetyl-ACP + H+ + Malonyl-[acyl-carrier protein] → acyl carrier protein + Acetoacetyl-ACP + CO2 in the cytosol. beta-ketoacyl-ACP synthase (EC 2.3.1.41), encoded by (SFK227_RS05970 and SFK227_RS05990) or SFK227_RS14135.
- Acetoacetyl-ACP + H+ + NADPH ⇌ (3R)-3-Hydroxyacyl-[acyl-carrier protein] + NADP+ in the cytosol. 3-oxoacyl-[acyl-carrier-protein] reductase (n-C4:0) (EC 1.1.1.100), encoded by SFK227_RS24125 or SFK227_RS05980.
- (3R)-3-Hydroxyacyl-[acyl-carrier protein] → But-2-enoyl-[acyl-carrier protein] + H2O in the cytosol. 3-hydroxyacyl-[acyl-carrier-protein] dehydratase (n-C4:0) (EC 4.2.1.59), no gene assigned.
- But-2-enoyl-[acyl-carrier protein] + H+ + NADH → Butyryl-ACP (n-C4:0ACP) + NAD+ in the cytosol. enoyl-[acyl-carrier-protein] reductase (NADH) (n-C4:0) (EC 1.3.1.9), encoded by SFK227_RS07115.
- 12-methyl-trans-tridec-2-enoyl-ACP + H+ + NADH → 12-methyl-tridecanoyl-ACP + NAD+ in the cytosol. 12-methyl-trans-tridec-2-enoyl-ACPNAD+ oxidoreductase (A-specific) (EC 1.3.1.9), encoded by SFK227_RS07115.
- 14-methyl-trans-pentadec-2-enoyl-ACP + H+ + NADH → 14-methyl-pentadecanoyl-ACP + NAD+ in the cytosol. 14-methyl-trans-pentadec-2-enoyl-ACPNAD+ oxidoreductase (A-specific) (EC 1.3.1.9), encoded by SFK227_RS07115.
- 4-methyl-trans-pent-2-enoyl-ACP + H+ + NADH → 4-methyl-pentanoyl-ACP + NAD+ in the cytosol. 4-methyl-trans-pent-2-enoyl-ACPNAD+ oxidoreductase (A-specific) (EC 1.3.1.9), encoded by SFK227_RS07115.
- 6-methyl-trans-hept-2-enoyl-ACP + H+ + NADH → 6-methyl-heptanoyl-ACP + NAD+ in the cytosol. 6-methyl-trans-hept-2-enoyl-ACPNAD+ oxidoreductase (A-specific) (EC 1.3.1.9), encoded by SFK227_RS07115.
- 8-methyl-trans-non-2-enoyl-ACP + H+ + NADH → 8-methyl-nonanoyl-ACP + NAD+ in the cytosol. 8-methyl-trans-non-2-enoyl-ACPNAD+ oxidoreductase (A-specific) (EC 1.3.1.9), encoded by SFK227_RS07115.
- 2-Methylprop-2-enoyl-CoA + H2O → (S)-3-Hydroxyisobutyryl-CoA in the cytosol. 3-hydroxyacyl-CoA dehydratase (3-hydroxyisobutyryl-CoA) (EC 4.2.1.17), encoded by SFK227_RS14220.
- 2-methylcrotonoyl-CoA(4-) + H2O ⇌ (2S,3S)-3-hydroxy-2-methylbutanoyl-CoA(4-) in the cytosol. 2-Methylprop-2-enoyl-CoA (2-Methylbut-2-enoyl-CoA) (EC 4.2.1.17), encoded by SFK227_RS14220.
- (2S,3S)-3-hydroxy-2-methylbutanoyl-CoA(4-) + NAD+ ⇌ 2-methylacetoacetyl-CoA(4-) + H+ + NADH in the cytosol. 3-hydroxyacyl-CoA dehydrogenase (2-Methylacetoacetyl-CoA) (EC 1.1.1.35), encoded by unknown gene and SFK227_RS14220.
- ATP + CoA + tetradecanoate (n-C14:0) → AMP + Diphosphate + Tetradecanoyl-CoA (n-C14:0CoA) in the cytosol. Fatty-Acid- Coenzyme A Ligase (Tetradecanoate) (EC 6.2.1.3), encoded by SFK227_RS08395.
- ATP + CoA + Hexadecanoate (n-C16:0) → AMP + Palmitoyl-CoA (n-C16:0CoA) + Diphosphate in the cytosol. C160 Fatty Acid Activation (EC 6.2.1.3), encoded by SFK227_RS08395.
- ATP + CoA + Hexadecenoate (n-C16:1) ⇌ AMP + Hexadecenoyl-CoA (n-C16:1CoA) + Diphosphate in the cytosol. Fatty-Acid- Coenzyme A Ligase (Hexadecenoate), encoded by SFK227_RS08395.
- ATP + CoA + octadecanoate (n-C18:0) → AMP + Diphosphate + Stearoyl-CoA (n-C18:0CoA) in the cytosol. C180 Fatty Acid Activation (EC 6.2.1.3), encoded by SFK227_RS08395.
- ATP + CoA + octadecenoate (n-C18:1) → AMP + Octadecenoyl-CoA (n-C18:1CoA) + Diphosphate in the cytosol. C181 Fatty Acid Activation (EC 6.2.1.3), encoded by SFK227_RS08395.
- ATP + CoA + Fatty acid (Anteiso-C15:0) ⇌ fa4coa,Anteiso-C15:0 CoA Anteisopentadecanoyl-CoA + AMP + Diphosphate in the cytosol. fatty-acid--CoA ligase (ANTEISO15) (EC 6.2.1.3), encoded by SFK227_RS08395.
- ATP + CoA + Fatty acid (Anteiso-C17:0) ⇌ fa12coa,Anteiso-C17:0 CoA Anteisoheptadecanoyl-CoA + AMP + Diphosphate in the cytosol. fatty-acid--CoA ligase (ANTEISO17) (EC 6.2.1.3), encoded by SFK227_RS08395.
- ATP + CoA + Fatty acid (Iso-C14:0) ⇌ AMP + fa1coa,Iso-C14:0 CoA Isotetradecanoyl-CoA + Diphosphate in the cytosol. fatty-acid--CoA ligase (ISO14) (EC 6.2.1.3), encoded by SFK227_RS08395.
- ATP + CoA + Fatty acid (Iso-C15:0) ⇌ AMP + fa3coa,Iso-C15:0 CoA Isopentadecanoyl-CoA + Diphosphate in the cytosol. fatty-acid--CoA ligase (ISO15) (EC 6.2.1.3), encoded by SFK227_RS08395.
- ATP + CoA + Fatty acid (iso-C16:0) ⇌ AMP + fa6coa,Iso-C16:0 CoA Isohexadecanoyl-CoA + Diphosphate in the cytosol. fatty-acid--CoA ligase (ISO16) (EC 6.2.1.3), encoded by SFK227_RS08395.
- ATP + CoA + Fatty acid (Iso-C17:0) ⇌ AMP + fa11coa, Iso-C17:0 CoA Isoheptadecanoyl-CoA + Diphosphate in the cytosol. fatty-acid--CoA ligase (ISO17) (EC 6.2.1.3), encoded by SFK227_RS08395.
- Acetoacetyl-CoA + H+ + NADH ⇌ (S)-3-hydroxybutanoyl-CoA(4-) + NAD+ in the cytosol. 3-hydroxyacyl-CoA dehydrogenase (acetoacetyl-CoA) (EC 1.1.1.35), encoded by unknown gene and SFK227_RS14220.
- (S)-3-hydroxybutanoyl-CoA(4-) ⇌ crotonoyl-CoA(4-) + H2O in the cytosol. 3-hydroxyacyl-CoA dehydratase (3-hydroxybutanoyl-CoA) (EC 4.2.1.17), encoded by SFK227_RS14220.
- 3-Oxohexanoyl-CoA + H+ + NADH ⇌ (S)-3-Hydroxyhexanoyl-CoA + NAD+ in the cytosol. 3-hydroxyacyl-CoA dehydrogenase (3-oxohexanoyl-CoA) (EC 1.1.1.35), encoded by unknown gene and SFK227_RS14220.
- 3-Oxooctanoyl-CoA + H+ + NADH ⇌ (S)-3-Hydroxyoctanoyl-CoA + NAD+ in the cytosol. 3-hydroxyacyl-CoA dehydrogenase (3-oxooctanoyl-CoA) (EC 1.1.1.35), encoded by unknown gene and SFK227_RS14220.
- (S)-3-Hydroxyoctanoyl-CoA ⇌ H2O + trans-Oct-2-enoyl-CoA in the cytosol. 3-hydroxyacyl-CoA dehydratase (3-hydroxyoctanoyl-CoA) (EC 4.2.1.17), encoded by SFK227_RS14220.
- 3-Oxodecanoyl-CoA + H+ + NADH ⇌ (S)-3-Hydroxydecanoyl-CoA + NAD+ in the cytosol. 3-hydroxyacyl-CoA dehydrogenase (3-oxodecanoyl-CoA) (EC 1.1.1.35), encoded by unknown gene and SFK227_RS14220.
- (S)-3-Hydroxydecanoyl-CoA ⇌ trans-Dec-2-enoyl-CoA + H2O in the cytosol. 3-hydroxyacyl-CoA dehydratase (3-hydroxydecanoyl-CoA) (EC 4.2.1.17), encoded by SFK227_RS14220.
- 3-Oxododecanoyl-CoA + H+ + NADH ⇌ (S)-3-Hydroxydodecanoyl-CoA + NAD+ in the cytosol. 3-hydroxyacyl-CoA dehydrogenase (3-oxododecanoyl-CoA) (EC 1.1.1.35), encoded by SFK227_RS14220 and unknown gene.
- (S)-3-Hydroxydodecanoyl-CoA ⇌ trans-Dodec-2-enoyl-CoA + H2O in the cytosol. 3-hydroxyacyl-CoA dehydratase (3-hydroxydodecanoyl-CoA) (EC 4.2.1.17), encoded by SFK227_RS14220.
- 3-Oxotetradecanoyl-CoA + H+ + NADH ⇌ (S)-3-Hydroxytetradecanoyl-CoA + NAD+ in the cytosol. 3-hydroxyacyl-CoA dehydrogenase (3-oxotetradecanoyl-CoA) (EC 1.1.1.35), encoded by unknown gene and SFK227_RS14220.
- (S)-3-Hydroxytetradecanoyl-CoA ⇌ H2O + trans-Tetradec-2-enoyl-CoA in the cytosol. 3-hydroxyacyl-CoA dehydratase (3-hydroxytetradecanoyl-CoA) (EC 4.2.1.17), encoded by SFK227_RS14220.
- 3-oxopalmitoyl-CoA(4-) + H+ + NADH ⇌ (S)-3-Hydroxyhexadecanoyl-CoA + NAD+ in the cytosol. 3-hydroxyacyl-CoA dehydrogenase (3-oxohexadecanoyl-CoA) (EC 1.1.1.35), encoded by SFK227_RS14220 and unknown gene.
- (S)-3-Hydroxyhexadecanoyl-CoA ⇌ H2O + trans-Hexadec-2-enoyl-CoA in the cytosol. 3-hydroxyacyl-CoA dehydratase (3-hydroxyhexadecanoyl-CoA) (EC 4.2.1.17), encoded by SFK227_RS14220.
- (3S)-3-Hydroxyadipyl-CoA + NAD+ → H+ + NADH + 3-Oxoadipyl-CoA in the cytosol. 3-hydroxyadipyl-CoA dehydrogenase (NADH) (EC 1.1.1.35), encoded by unknown gene and SFK227_RS14220.

Genes: SFK227_RS24125, SFK227_RS05980, SFK227_RS05970, SFK227_RS05990, SFK227_RS14135, SFK227_RS07115, SFK227_RS14220, SFK227_RS08395

Subsystem: Fatty acid synthesis